AGORA2 Enterococcus faecalis T1, a genome-scale metabolic model of Enterococcus faecalis T1: subsystems with one or two reactions

Zeatin biosynthesis
- ATP + Dimethylallyl diphosphate + H+ <-> Isopentenyladenosine-5-triphosphate + Diphosphate in the cytosol. 2-Isopentenyl-diphosphate:ATP delta2-isopentenyltransferase, encoded by EFAG_RS05775 or WP_002385125.1.
- ADP + Dimethylallyl diphosphate + H+ <-> Isopnetenyladenosine-5-diphosphate + Diphosphate in the cytosol. 2-Isopentenyl-diphosphate:ADP delta2-isopentenyltransferase, encoded by EFAG_RS05775 or WP_002385125.1.

Cyanoamino acid metabolism
- L-3-Cyanoalanine + 2 H+ <-> 3-Aminopropiononitrile + CO2 in the cytosol. 3-cyano-L-alanine carboxy-lyase (3-aminopropiononitrile-forming), encoded by WP_002355939.1.
- (Z)-Phenylacetaldehyde oxime <-> Benzyl cyanide + H2O in the cytosol. (Z)-phenylacetaldehyde-oxime hydro-lyase, encoded by EFAG_RS09545 or WP_002355728.1.

Carbon fixation pathways in prokaryotes
- 3-hydroxypropanoyl-CoA(4-) <-> H2O + acryloyl-CoA(4-) in the cytosol. 3-Hydroxypropionyl-CoA hydro-lyase, encoded by WP_002357164.1.

Aminobenzoate degradation
- 4-nitrophenyl phosphate(2-) + H2O -> H+ + phosphate + 4-Hydroxynitrobenzene, p-Nitrophenol in the cytosol. 4-Nitrophenyl phosphate phosphohydrolase (EC 3.1.3.1, 3.1.3.2, 3.1.3.41), encoded by WP_002355086.1 or WP_002357548.1 or WP_002357235.1 or EFAG_RS07050.
- Benzaldehyde cyanohydrin <-> Benzaldehyde + hydrogen cyanide in the cytosol. Mandelonitrile benzaldehyde-lyase, encoded by WP_002354907.1.

Tropane, piperidine and pyridine alkaloid biosynthesis
- Acetyl-CoA + Pseudotropine <-> Acetylpseudotropine + CoA in the cytosol. acetyl-CoA:pseudotropine O-acetyltransferase, encoded by EFAG_RS16515.
- Acyl coenzyme A + Pseudotropine <-> CoA + H+ + O-Acylpseudotropine in the cytosol. acyl-CoA:pseudotropine O-acyltransferase, encoded by EFAG_RS16515.

Atrazine degradation
- Biuret + H2O <-> Allophanate + Ammonium in the cytosol. biuret amidohydrolase, encoded by WP_002389420.1 or EFAG_RS06625 or EFAG_RS06365 or WP_002354981.1.
- Biuret + H2O + H+ <-> CO2 + Ammonium + Urea in the cytosol. Biuret amidohydrolase, encoded by EFAG_RS06625 or EFAG_RS06365 or WP_002354981.1 or WP_002389420.1.

C5-branched dibasic acid metabolism
- (3S)-Citryl-CoA <-> Acetyl-CoA + H+ + Oxaloacetate in the cytosol. (3S)-citryl-CoA oxaloacetate-lyase (acetyl-CoA-forming), encoded by WP_002389176.1.
- 2-Oxobutanoate + CO2 <-> H+ + Methyloxaloacetate in the cytosol. methyloxaloacetate carboxy-lyase (2-oxobutanoate-forming), encoded by EFAG_RS09785 or WP_002355778.1.

Caffeine metabolism
- trans-caffeate + H+ <-> 3,4-Dihydroxystyrene + CO2 in the cytosol. Caffeate carboxy-lyase, encoded by WP_002355939.1.

Toluene degradation
- 4-Methylmuconolactone <-> 3-Methylmuconolactone in the cytosol. 4-Carboxymethyl-4-methylbut-2-en-1,4-olide methylmutase, encoded by WP_002357268.1.

Nicotine degradation
- 2,3-Dimethylmalate <-> Propionate + Pyruvate in the cytosol. 2,3-Dimethylmalate pyruvate-lyase, encoded by WP_002355319.1.

Vitamin C metabolism
- (4R,5S)-4,5,6-trihydroxy-2,3-dioxohexanoate + H2O -> CO2 + L-lyxonate in the cytosol. 2, 3-Dioxo-L-Gulonate Decarboxylase (L-Lyxonate-Forming) (EC 4.1.1.-), encoded by WP_002355939.1.
- (4R,5S)-4,5,6-trihydroxy-2,3-dioxohexanoate + H2O -> CO2 + L-xylonate in the cytosol. 2, 3-Dioxo-L-Gulonate Decarboxylase (L-Xylonate-Forming) (EC 4.1.1.-), encoded by WP_002355939.1.

Heparan sulfate degradation
- H2O + Lactulose -> D-Fructose + D-Galactose in the cytosol. B-galactosidase (Lactulose), encoded by 565636.4.542_15.peg.

Bile acid metabolism
- Glycodeoxycholic Acid + H2O -> deoxycholic acid + Glycine + H+ in the extracellular space. Glycodeoxycholate hydrolysis by bile salt hydrolase (EC 3.5.1.24), encoded by WP_002356249.1 or WP_002385959.1 or WP_002366997.1 or WP_002357223.1 or WP_002357562.1.
- H2O + Taurodeoxycholic acid -> deoxycholic acid + Taurine in the extracellular space. Taurodeoxycholate hydrolysis by bile salt hydrolase (EC 3.5.1.24), encoded by WP_002385959.1 or WP_002357562.1 or WP_002357223.1 or WP_002366997.1 or WP_002356249.1.

Geraniol degradation
- Geranyl diphosphate + H2O <-> (3R)-Linalool + Diphosphate in the cytosol. geranyl-diphosphate diphosphate-lyase [(3R)-linalool-forming], encoded by WP_002355823.1 or EFAG_RS09965.
- H2O + NAD+ + trans-Citral <-> Geranic acid + 2 H+ + NADH in the cytosol. geranial:NAD+ oxidoreductase, encoded by EFAG_RS18545 or WP_002381968.1.

tRNA Charging
- L-Glutamyl-tRNA(Glu) + H+ + NADPH -> L-Glutamate 1-semialdehyde + NADP+ + tRNA (Glu) in the cytosol. glutamyl-tRNA reductase (EC 1.2.1.70), no gene assigned.
- ATP + L-glutamate + tRNA (Glu) -> AMP + L-Glutamyl-tRNA(Glu) + Diphosphate in the cytosol. Glutamyl-tRNA synthetase (EC 6.1.1.17), encoded by EFAG_RS10970.

Tetrahydrobiopterin metabolism
- GTP + H2O -> 7,8-dihydroneopterin 3-triphosphate(4-) + Formate + H+ in the cytosol. GTP Cyclohydrolase I (EC 3.5.4.16), encoded by 565636.4.20_1.peg.

Xylene degradation
- 2-Hydroxy-3-carboxy-6-oxo-7-methylocta-2,4-dienoate + H+ <-> 2-Hydroxy-6-oxo-7-methylocta-2,4-dienoate + CO2 in the cytosol. 2-Hydroxy-3-carboxy-6-oxo-7-methylocta-2,4-dienoate carboxy-lyase, encoded by WP_002355939.1.

Glycosphingolipid metabolism
- gibberellin A1(1-) + H2O -> GA2 + D-Galactose in the cytosol. Beta-Galactosidase (EC 3.2.1.23), encoded by EFAG_RS15555 or WP_033591512.1 or WP_002357247.1.

Biosynthesis of siderophore group nonribosomal peptides
- H2O + Isochorismate -> 2,3-Dihydro-2,3-dihydroxybenzoate + Pyruvate in the cytosol. isochorismatase (EC 3.3.2.1), encoded by WP_002355386.1 or WP_002354831.1 or EFAG_RS06515 or EFAG_RS08295.

Lipopolysaccharide biosynthesis
- CTP + 3-Deoxy-D-manno-2-octulosonate -> CMP-3-deoxy-D-manno-octulosonate + Diphosphate in the cytosol. 3-deoxy-manno-octulosonate cytidylyltransferase (EC 2.7.7.38), encoded by WP_002356647.1 or EFAG_RS13295.
- dTDP-4-dehydro-6-deoxy-L-mannose(2-) + H+ + NADPH <-> dTDP-L-rhamnose + NADP+ in the cytosol. dTDP-4-dehydrorhamnose reductase, reversible (EC 1.1.1.133), encoded by EFAG_RS14185 or EFAG_RS14185.

Histone phosphorylation
- Protein serine <-> [Protein]-D-serine in the cytosol. [Protein]-L-serine epimerase, encoded by EFAG_RS18825 or WP_002388806.1.
- ATP + Protein histidine -> ADP + H+ + Protein N-pros-phosphohistidine in the cytosol. ATP:protein-L-histidine N(pi)-phosphotransferase, encoded by WP_002357064.1 or EFAG_RS14905.

Limonene and pinene degradation
- cis-2-Methyl-5-isopropylhexa-2,5-dienal + H2O + NAD+ <-> cis-2-Methyl-5-isopropylhexa-2,5-dienoic acid + 2 H+ + NADH in the cytosol. cis-2-Methyl-5-isopropylhexa-2,5-dienal dehydrogenase, encoded by WP_002381968.1 or EFAG_RS18545.
- H2O + NAD+ + trans-2-Methyl-5-isopropylhexa-2,5-dienal <-> 2 H+ + NADH + trans-2-Methyl-5-isopropylhexa-2,5-dienoic acid in the cytosol. trans-2-Methyl-5-isopropylhexa-2,5-dienal dehydrogenase, encoded by EFAG_RS18545 or WP_002381968.1.

Primary amine metabolism
- H2O + N-Methyl-2-oxoglutaramate <-> 2-Oxoglutarate + methylammonium in the cytosol. N-Methyl-2-oxoglutaramate methylamidohydrolase, encoded by WP_002354954.1 or WP_002355591.1.

Chloroalkane and chloroalkene degradation
- Acetaldehyde + CO2 -> H+ + 3-oxopropanoate in the cytosol. 3-oxopropanoate synthase (EC 4.1.1.-), encoded by WP_002355939.1.

Unassigned
- H+ + Oxaloacetate -> CO2 + Pyruvate in the cytosol. Oxaloacetate Decarboxylase (EC 1.1.1.38, 1.1.1.40, 4.1.1.-, 4.1.1.3), encoded by EFAG_RS10695 or EFAG_RS10735 or EFAG_RS10730 or EFAG_RS10690 or (WP_002355778.1 or EFAG_RS09785).
- ATP + D-glycerate -> 3-Phospho-D-glycerate + ADP + H+ in the cytosol. ATP:(R)-Glycerate 3-Phosphotransferase Ec:2.7.1.31, encoded by EFAG_RS12760 or WP_002356517.1.

Oxidative phosphorylation
- H2O + Diphosphate -> H+ + 2 phosphate in the cytosol. Inorganic Diphosphatase (EC 3.6.1.1), encoded by WP_002357531.1 or EFAG_RS16755.

Lipoate metabolism
- ATP + Lipoate <-> lipoyl-AMP(1-) + Diphosphate in the cytosol. RE1944 (EC 2.3.1.65), encoded by EFAG_RS12310 or EFAG_RS08580.

Taurine and hypotaurine metabolism
- H2O + Hypotaurine + NAD+ <-> H+ + NADH + Taurine in the cytosol. Hypotaurine:NAD+ Oxidoreductase, encoded by WP_002354732.1.
- L-arginine + Taurine <-> Ornithine + Taurocyamine in the cytosol. L-arginine:taurine amidinotransferase, encoded by EFAG_RS10630.

CoA catabolism
- N-[(R)-pantothenoyl]-L-cysteinate + ATP <-> N-((R)-4-Phosphopantothenoyl)-L-cysteine + ADP + H+ in the cytosol. ATP:Pantothenate 4-Phosphotransferase (EC 2.7.1.33), encoded by EFAG_RS11360.

Bile acid synthesis
- NAD+ + 5beta-cholestane-3alpha,7alpha,26-triol <-> H+ + NADH + 3alpha,7alpha-dihydroxy-5beta-cholestan-26-al in the cytosol. Alcohol Dehydrogenase Bile Acid Biosynthesis, encoded by EFAG_RS15465 or WP_002357501.1 or EFAG_RS16645 or WP_002354901.1 or EFAG_RS09770.